AGORA 1.03 Enterococcus dispar ATCC 51266: Pentose and glucuronate interconversions
Organism: Enterococcus dispar ATCC 51266
6 reactions and 7 genes.

reaction | equation | compartment | EC | gene rule | PMID
ABTOXy: L-arabinitol:NADP oxidoreductase | L-arabinitol + NADP+ <-> L-arabinose + H+ + NADPH | cytosol | - | g.29867.CDS.2302 or g.29867.CDS.567 | -
ARAI: L-arabinose isomerase | L-arabinose <-> L-Ribulose | cytosol | 5.3.1.4, 5.3.1.5 | g.29867.CDS.2162 | -
DDGLK: 2-dehydro-3-deoxygluconokinase | 2-Dehydro-3-deoxy-D-gluconate + ATP -> 2-Dehydro-3-deoxy-D-gluconate 6-phosphate + ADP + H+ | cytosol | 2.7.1.178, 2.7.1.45 | 1139219.3.peg.1430 | -
RB5PE: L-ribulose-5-phosphate 3-epimerase | L-Ribulose 5-phosphate <-> L-Xylulose 5-phosphate | cytosol | - | 1139219.3.peg.1857 | -
RMPA2: Rhamnulose-1-phosphate aldolase (xylulose-1-phosphate) | L-Xylulose 1-phosphate -> Dihydroxyacetone phosphate + glycolaldehyde | cytosol | - | g.29867.CDS.1292 | -
XYLI1: xylose isomerase | aldehydo-D-xylose <-> D-xylulose | cytosol | 5.3.1.5 | g.29867.CDS.603 | -

Genes: g.29867.CDS.2302, g.29867.CDS.567, g.29867.CDS.2162, 1139219.3.peg.1430, 1139219.3.peg.1857, g.29867.CDS.1292, g.29867.CDS.603